A KEGG organism pathway
Organism: Brucella abortus BDW (Prokaryotes > Bacteria > Alphaproteobacteria > Brucella) (part 1 of 2)
The steps and any description are KEGG's general ones. This genome's genes are matched to them by orthology.

Reaction sequence 1 (genes listed for only part of it)
1) GTP => Formamidopyrimidine nucleoside triphosphate. GTP + H2O <=> Formamidopyrimidine nucleoside triphosphate (R00428, EC 3.5.4.16). Catalysed by GTP cyclohydrolase IA: folE (DK48_1039).
2) Formamidopyrimidine nucleoside triphosphate => 2,5-Diaminopyrimidine nucleoside triphosphate. Formamidopyrimidine nucleoside triphosphate + H2O <=> 2,5-Diaminopyrimidine nucleoside triphosphate + Formate (R05046, EC 3.5.4.16). Catalysed by GTP cyclohydrolase IA: folE.
3) 2,5-Diaminopyrimidine nucleoside triphosphate <=> 2,5-Diamino-6-(5'-triphosphoryl-3',4'-trihydroxy-2'-oxopentyl)-amino-4-oxopyrimidine (R05048, EC 3.5.4.16). Catalysed by GTP cyclohydrolase IA: folE.
4) 2,5-Diamino-6-(5'-triphosphoryl-3',4'-trihydroxy-2'-oxopentyl)-amino-4-oxopyrimidine => 7,8-Dihydroneopterin 3'-triphosphate. 7,8-Dihydroneopterin 3'-triphosphate + H2O <=> 2,5-Diamino-6-(5'-triphosphoryl-3',4'-trihydroxy-2'-oxopentyl)-amino-4-oxopyrimidine (R04639, EC 3.5.4.16). Catalysed by GTP cyclohydrolase IA: folE.
5) 7,8-Dihydroneopterin 3'-triphosphate => Dihydroneopterin phosphate. Reaction R04638. No gene is listed for this step.
6) Dihydroneopterin phosphate => 7,8-Dihydroneopterin. Reaction R04621. No gene is listed for this step.
  Alternative to steps 5-6: 7,8-Dihydroneopterin 3'-triphosphate => 7,8-Dihydroneopterin. 7,8-Dihydroneopterin 3'-triphosphate + 3 H2O <=> 7,8-Dihydroneopterin + 3 Orthophosphate (R04620, EC 3.1.3.1). Catalysed by alkaline phosphatase: phoA (DK48_920).
7) 7,8-Dihydroneopterin => 6-(Hydroxymethyl)-7,8-dihydropterin. 7,8-Dihydroneopterin <=> Glycolaldehyde + 6-(Hydroxymethyl)-7,8-dihydropterin (R03504, EC 4.1.2.25). Catalysed by 7,8-dihydroneopterin aldolase/epimerase/oxygenase: folB (DK48_1084).
8) 6-(Hydroxymethyl)-7,8-dihydropterin => 6-Hydroxymethyl-7,8-dihydropterin diphosphate. ATP + 6-(Hydroxymethyl)-7,8-dihydropterin <=> AMP + 6-Hydroxymethyl-7,8-dihydropterin diphosphate (R03503, EC 2.7.6.3). Catalysed by 2-amino-4-hydroxy-6-hydroxymethyldihydropteridine diphosphokinase: folK (DK48_1083).
9) From the product of step 7: 6-(Hydroxymethyl)-7,8-dihydropterin => Dihydropteroate. 6-(Hydroxymethyl)-7,8-dihydropterin + 4-Aminobenzoate <=> Dihydropteroate + H2O (R03066, EC 2.5.1.15). Catalysed by dihydropteroate synthase: folP (DK48_1085).
10) From the product of step 8: 6-Hydroxymethyl-7,8-dihydropterin diphosphate => Dihydropteroate. 6-Hydroxymethyl-7,8-dihydropterin diphosphate + 4-Aminobenzoate <=> Diphosphate + Dihydropteroate (R03067, EC 2.5.1.15). Catalysed by dihydropteroate synthase: folP.
11) Dihydropteroate => Dihydrofolate. ATP + Dihydropteroate + L-Glutamate <=> ADP + Orthophosphate + Dihydrofolate (R02237, EC 6.3.2.12, 6.3.2.17). Catalysed by dihydrofolate synthase / folylpolyglutamate synthase: folC (DK48_82).
12) Dihydrofolate <=> Tetrahydrofolate. Tetrahydrofolate + NAD+ <=> Dihydrofolate + NADH + H+ (R00936, EC 1.5.1.3). Catalysed by dihydrofolate reductase: DK48_736. Alternatively: Tetrahydrofolate + NADP+ <=> Dihydrofolate + NADPH + H+ (R00939, EC 1.5.1.3). Catalysed by dihydrofolate reductase: DK48_736.

Reaction sequence 2
1) UMP <=> UDP. ATP + UMP <=> ADP + UDP (R00158, EC 2.7.4.22). Catalysed by uridylate kinase: pyrH (DK48_956).
2) UDP <=> UTP. ATP + UDP <=> ADP + UTP (R00156, EC 2.7.4.6). Catalysed by nucleoside-diphosphate kinase: DK48_1403.
3) UTP => CTP. ATP + UTP + Ammonia <=> ADP + Orthophosphate + CTP (R00571, EC 6.3.4.2). Catalysed by CTP synthase: pyrG (DK48_979). Alternatively: ATP + UTP + L-Glutamine + H2O <=> ADP + Orthophosphate + CTP + L-Glutamate (R00573, EC 6.3.4.2). Catalysed by CTP synthase: pyrG.
4) CTP <=> CDP. ATP + CDP <=> ADP + CTP (R00570, EC 2.7.4.6). Catalysed by nucleoside-diphosphate kinase: DK48_1403.

Reaction sequence 3
1) Pantothenate => D-4'-Phosphopantothenate. ATP + Pantothenate <=> ADP + D-4'-Phosphopantothenate (R03018, EC 2.7.1.33). Catalysed by type I pantothenate kinase: coaA (DK48_98).
2) D-4'-Phosphopantothenate => (R)-4'-Phosphopantothenoyl-L-cysteine. CTP + D-4'-Phosphopantothenate + L-Cysteine <=> CMP + Diphosphate + (R)-4'-Phosphopantothenoyl-L-cysteine (R04231, EC 6.3.2.5). Catalysed by phosphopantothenoylcysteine decarboxylase / phosphopantothenate---cysteine ligase: coaBC (DK48_2831).
3) (R)-4'-Phosphopantothenoyl-L-cysteine => Pantetheine 4'-phosphate. (R)-4'-Phosphopantothenoyl-L-cysteine <=> Pantetheine 4'-phosphate + CO2 (R03269, EC 4.1.1.36). Catalysed by phosphopantothenoylcysteine decarboxylase / phosphopantothenate---cysteine ligase: coaBC.
4) Pantetheine 4'-phosphate => Dephospho-CoA. ATP + Pantetheine 4'-phosphate <=> Diphosphate + Dephospho-CoA (R03035, EC 2.7.7.3). Catalysed by pantetheine-phosphate adenylyltransferase: coaD (DK48_1016).
5) Dephospho-CoA => CoA. ATP + Dephospho-CoA <=> ADP + CoA (R00130, EC 2.7.1.24). Catalysed by dephospho-CoA kinase: coaE (DK48_115).

Reaction sequence 4
1) Pimeloyl-[acyl-carrier protein] => 8-Amino-7-oxononanoate. Pimeloyl-[acyl-carrier protein] + L-Alanine <=> 8-Amino-7-oxononanoate + Acyl-carrier protein + CO2 (R10124, EC 2.3.1.47). Catalysed by 8-amino-7-oxononanoate synthase: DK48_3089.
2) New starting compound: Pimeloyl-CoA => 8-Amino-7-oxononanoate. Pimeloyl-CoA + L-Alanine <=> 8-Amino-7-oxononanoate + CoA + CO2 (R03210, EC 2.3.1.47). Catalysed by 8-amino-7-oxononanoate synthase: DK48_3089.
3) 8-Amino-7-oxononanoate => 7,8-Diaminononanoate. S-Adenosyl-L-methionine + 8-Amino-7-oxononanoate <=> S-Adenosyl-4-methylthio-2-oxobutanoate + 7,8-Diaminononanoate (R03231, EC 2.6.1.62). Catalysed by adenosylmethionine---8-amino-7-oxononanoate aminotransferase: bioA (DK48_3087).
4) 7,8-Diaminononanoate => Dethiobiotin. ATP + 7,8-Diaminononanoate + CO2 <=> ADP + Orthophosphate + Dethiobiotin (R03182, EC 6.3.3.3). Catalysed by dethiobiotin synthetase: bioD (DK48_3088).
5) Dethiobiotin => Biotin. Dethiobiotin + Sulfur donor + 2 S-Adenosyl-L-methionine + 2 e- + 2 H+ <=> Biotin + 2 L-Methionine + 2 5'-Deoxyadenosine (R01078, EC 2.8.1.6). Catalysed by biotin synthase: bioB (DK48_3090).

Reaction sequence 5
1) GTP => (8S)-3',8-Cyclo-7,8-dihydroguanosine 5'-triphosphate. GTP + S-Adenosyl-L-methionine + Reduced acceptor <=> (8S)-3',8-Cyclo-7,8-dihydroguanosine 5'-triphosphate + 5'-Deoxyadenosine + L-Methionine + Acceptor (R09394, EC 4.1.99.22). Catalysed by GTP 3',8-cyclase: moaA (DK48_1158).
2) (8S)-3',8-Cyclo-7,8-dihydroguanosine 5'-triphosphate => Precursor Z. (8S)-3',8-Cyclo-7,8-dihydroguanosine 5'-triphosphate + H2O <=> Precursor Z + Diphosphate (R11372, EC 4.6.1.17). Catalysed by cyclic pyranopterin monophosphate synthase: moaC (DK48_972).
3) Precursor Z => Molybdopterin. Precursor Z + 2 Thiocarboxy-[sulfur-carrier protein] <=> Molybdopterin + 2 Sulfur-carrier protein (R09395, EC 2.8.1.12). Catalysed by molybdopterin synthase catalytic subunit: DK48_1401.
4) Molybdopterin => Adenylated molybdopterin. ATP + Molybdopterin <=> Diphosphate + Adenylated molybdopterin (R09726, EC 2.7.7.75). Catalysed by molybdopterin adenylyltransferase: mog (DK48_3092).
5) Adenylated molybdopterin => Molybdoenzyme molybdenum cofactor. Adenylated molybdopterin + Molybdate <=> Molybdoenzyme molybdenum cofactor + AMP + H2O (R09735, EC 2.10.1.1). Catalysed by molybdopterin molybdotransferase: DK48_971.

Reaction sequence 6
1) IMP => N6-(1,2-Dicarboxyethyl)-AMP. GTP + IMP + L-Aspartate <=> GDP + Orthophosphate + N6-(1,2-Dicarboxyethyl)-AMP (R01135, EC 6.3.4.4). Catalysed by adenylosuccinate synthase: purA (DK48_470).
2) N6-(1,2-Dicarboxyethyl)-AMP => AMP. N6-(1,2-Dicarboxyethyl)-AMP <=> Fumarate + AMP (R01083, EC 4.3.2.2). Catalysed by adenylosuccinate lyase: purB (DK48_1257).
3) AMP => ADP. ATP + AMP <=> 2 ADP (R00127, EC 2.7.4.3). Catalysed by adenylate kinase: DK48_1375, DK48_909.
4) ADP => ATP. ATP + NDP <=> ADP + Nucleoside triphosphate (R00331, EC 2.7.4.6). Catalysed by nucleoside-diphosphate kinase: DK48_1403.

Reaction sequence 7
1) Octanoyl-[acp] => [Lipoyl-carrier protein E2]-N6-octanoyl-L-lysine. Octanoyl-[acp] + Lipoyl-carrier protein E2 <=> [Lipoyl-carrier protein E2]-N6-octanoyl-L-lysine + Acyl-carrier protein (R12427, EC 2.3.1.181). Catalysed by lipoyl(octanoyl) transferase: lipB (DK48_3179).
2) [Lipoyl-carrier protein E2]-N6-octanoyl-L-lysine => Enzyme N6-(dihydrolipoyl)lysine. [Lipoyl-carrier protein E2]-N6-octanoyl-L-lysine + [Fe-S] cluster scaffold protein carrying a [4Fe-4S]2+ cluster + 2 S-Adenosyl-L-methionine + 2 Reduced [2Fe-2S] ferredoxin + 8 H+ <=> Enzyme N6-(dihydrolipoyl)lysine + [Fe-S] cluster scaffold protein + 2 Hydrogen sulfide + 4 Fe2+ + 2 L-Methionine + 2 5'-Deoxyadenosine + 2 Oxidized [2Fe-2S] ferredoxin (R12423, EC 2.8.1.8). Catalysed by lipoyl synthase: lipA (DK48_988).
3) From the substrate of step 1: Octanoyl-[acp] => [Glycine cleavage system H]-N6-octanoyl-L-lysine. Octanoyl-[acp] + Glycine cleavage system H <=> [Glycine cleavage system H]-N6-octanoyl-L-lysine + Acyl-carrier protein (R12428, EC 2.3.1.181). Catalysed by lipoyl(octanoyl) transferase: lipB.
4) [Glycine cleavage system H]-N6-octanoyl-L-lysine => Dihydrolipoylprotein. [Glycine cleavage system H]-N6-octanoyl-L-lysine + [Fe-S] cluster scaffold protein carrying a [4Fe-4S]2+ cluster + 2 S-Adenosyl-L-methionine + 2 Reduced [2Fe-2S] ferredoxin + 8 H+ <=> Dihydrolipoylprotein + [Fe-S] cluster scaffold protein + 2 Hydrogen sulfide + 4 Fe2+ + 2 L-Methionine + 2 5'-Deoxyadenosine + 2 Oxidized [2Fe-2S] ferredoxin (R12424, EC 2.8.1.8). Catalysed by lipoyl synthase: lipA.

Reaction sequence 8
1) L-Glutamate => gamma-L-Glutamyl-L-cysteine. ATP + L-Glutamate + L-Cysteine <=> ADP + Orthophosphate + gamma-L-Glutamyl-L-cysteine (R00894, EC 6.3.2.2). Catalysed by glutamate---cysteine ligase: DK48_2229.
2) gamma-L-Glutamyl-L-cysteine => Glutathione. ATP + gamma-L-Glutamyl-L-cysteine + Glycine <=> ADP + Orthophosphate + Glutathione (R00497, EC 6.3.2.3). Catalysed by glutathione synthase: gshB (DK48_54).

Reaction sequence 9 (genes listed for only part of it)
1) Uroporphyrinogen III => Precorrin 2. 2 S-Adenosyl-L-methionine + Uroporphyrinogen III <=> 2 S-Adenosyl-L-homocysteine + Precorrin 2 (R03194, EC 2.1.1.107). Catalysed by uroporphyrin-III C-methyltransferase / precorrin-2 dehydrogenase / sirohydrochlorin ferrochelatase: cobA (DK48_1932); uroporphyrin-III C-methyltransferase: cobA (DK48_827).
2) Precorrin 2 => Sirohydrochlorin. Precorrin 2 + NAD+ <=> Sirohydrochlorin + NADH + H+ (R03947, EC 1.3.1.76). Catalysed by uroporphyrin-III C-methyltransferase / precorrin-2 dehydrogenase / sirohydrochlorin ferrochelatase: cobA.
3) Sirohydrochlorin => Cobalt-sirohydrochlorin. Reaction R05807. No gene is listed for this step.
4) Cobalt-sirohydrochlorin => Cobalt-factor III. Cobalt-sirohydrochlorin + S-Adenosyl-L-methionine <=> Cobalt-factor III + S-Adenosyl-L-homocysteine (R05808, EC 2.1.1.151). Catalysed by precorrin-2/cobalt-factor-2 C20-methyltransferase: cobI (DK48_837).
5) Cobalt-factor III => Cobalt-precorrin 4. S-Adenosyl-L-methionine + Cobalt-factor III + Reduced acceptor <=> S-Adenosyl-L-homocysteine + Cobalt-precorrin 4 + Acceptor (R11580, EC 2.1.1.272). Catalysed by precorrin-3B C17-methyltransferase / cobalt-factor III methyltransferase: DK48_823; cobalt-precorrin 5A hydrolase / cobalt-factor III methyltransferase / precorrin-3B C17-methyltransferase: cobJ (DK48_836).
6) Cobalt-precorrin 4 => Cobalt-precorrin 5A. Cobalt-precorrin 4 + S-Adenosyl-L-methionine <=> Cobalt-precorrin 5A + S-Adenosyl-L-homocysteine (R05810, EC 2.1.1.271). Catalysed by precorrin-4/cobalt-precorrin-4 C11-methyltransferase: cobM (DK48_825).
7) Cobalt-precorrin 5A => Cobalt-precorrin 5B. Cobalt-precorrin 5A + H2O <=> Cobalt-precorrin 5B + Acetaldehyde (R07772, EC 3.7.1.12). Catalysed by cobalt-precorrin 5A hydrolase / cobalt-factor III methyltransferase / precorrin-3B C17-methyltransferase: cobJ.
8) Cobalt-precorrin 5B => Cobalt-precorrin 6. Cobalt-precorrin 5B + S-Adenosyl-L-methionine <=> Cobalt-precorrin 6 + S-Adenosyl-L-homocysteine (R07773, EC 2.1.1.195). Catalysed by cobalt-precorrin-5B (C1)-methyltransferase: cbiD (DK48_826).
9) Cobalt-precorrin 6 => Cobalt-dihydro-precorrin 6. Cobalt-precorrin 6 + NADH + H+ <=> Cobalt-dihydro-precorrin 6 + NAD+ (R05812, EC 1.3.1.106). Catalysed by precorrin-6A/cobalt-precorrin-6A reductase: DK48_824.
10) Cobalt-dihydro-precorrin 6 => Cobalt-precorrin 7. Cobalt-dihydro-precorrin 6 + S-Adenosyl-L-methionine <=> Cobalt-precorrin 7 + S-Adenosyl-L-homocysteine + CO2 (R07774, EC 2.1.1.196). Catalysed by precorrin-6B C5,15-methyltransferase / cobalt-precorrin-6B C5,C15-methyltransferase: cbiT (DK48_840).
11) Cobalt-precorrin 7 => Cobalt-precorrin 8. Cobalt-precorrin 7 + S-Adenosyl-L-methionine <=> Cobalt-precorrin 8 + S-Adenosyl-L-homocysteine (R07775, EC 2.1.1.289). Catalysed by precorrin-6B C5,15-methyltransferase / cobalt-precorrin-6B C5,C15-methyltransferase: cbiT.
12) Cobalt-precorrin 8 <=> Cobyrinate (R05814, EC 5.4.99.60). Catalysed by precorrin-8X/cobalt-precorrin-8 methylmutase: DK48_838.
13) Cobyrinate => Cob(II)yrinate a,c diamide. Cobyrinate + 2 L-Glutamine + 2 ATP + 2 H2O <=> Cob(II)yrinate a,c diamide + 2 L-Glutamate + 2 ADP + 2 Orthophosphate (R05815, EC 6.3.5.11). Catalysed by cobyrinic acid a,c-diamide synthase: cobB (DK48_828).

Reaction sequence 10 (genes listed for only part of it)
1) L-Glutamate => L-Glutamyl-tRNA(Glu). tRNA(Glu) + L-Glutamate + ATP <=> L-Glutamyl-tRNA(Glu) + Diphosphate + AMP (R05578, EC 6.1.1.17). Catalysed by glutamyl-tRNA synthetase: gltX (DK48_1097), gltX (DK48_968).
2) L-Glutamyl-tRNA(Glu) => (S)-4-Amino-5-oxopentanoate. Reaction R04109. No gene is listed for this step.
3) (S)-4-Amino-5-oxopentanoate => 5-Aminolevulinate. 5-Aminolevulinate <=> (S)-4-Amino-5-oxopentanoate (R02272, EC 5.4.3.8). Catalysed by glutamate-1-semialdehyde 2,1-aminomutase: DK48_2788.
4) 5-Aminolevulinate => Porphobilinogen. 2 5-Aminolevulinate <=> Porphobilinogen + 2 H2O (R00036, EC 4.2.1.24). Catalysed by porphobilinogen synthase: hemB (DK48_1341).
5) Porphobilinogen => Hydroxymethylbilane. 4 Porphobilinogen + H2O <=> Hydroxymethylbilane + 4 Ammonia (R00084, EC 2.5.1.61). Catalysed by hydroxymethylbilane synthase: hemC (DK48_288).
6) Hydroxymethylbilane => Uroporphyrinogen III. Hydroxymethylbilane <=> Uroporphyrinogen III + H2O (R03165, EC 4.2.1.75). Catalysed by uroporphyrinogen-III synthase: DK48_289.
7) Uroporphyrinogen III => Coproporphyrinogen III. Uroporphyrinogen III <=> Coproporphyrinogen III + 4 CO2 (R03197, EC 4.1.1.37). Catalysed by uroporphyrinogen decarboxylase: hemE (DK48_119).
8) Coproporphyrinogen III => Protoporphyrinogen IX. Coproporphyrinogen III + Oxygen <=> Protoporphyrinogen IX + 2 CO2 + 2 H2O (R03220, EC 1.3.3.3). Catalysed by coproporphyrinogen III oxidase: DK48_597. Alternatively: Coproporphyrinogen III + 2 S-Adenosyl-L-methionine <=> Protoporphyrinogen IX + 2 CO2 + 2 L-Methionine + 2 5'-Deoxyadenosine (R06895, EC 1.3.98.3). Catalysed by oxygen-independent coproporphyrinogen III oxidase: hemN (DK48_1441), hemN (DK48_2689).
9) Protoporphyrinogen IX => Protoporphyrin. Protoporphyrinogen IX + 3 Acceptor <=> Protoporphyrin + 3 Reduced acceptor (R12605, EC 1.3.99.-). Catalysed by protoporphyrinogen IX oxidase: DK48_120.
10) Protoporphyrin => Heme. Protoporphyrin + Fe2+ <=> Heme + 2 H+ (R00310, EC 4.98.1.1). Catalysed by protoporphyrin/coproporphyrin ferrochelatase: hemH (DK48_2617).

Reaction sequence 11 (genes listed for only part of it)
1) Uroporphyrinogen III => Precorrin 2. Reaction R03194 (cobA), as in step 1 of reaction sequence 9.
2) Precorrin 2 => Precorrin 3A. S-Adenosyl-L-methionine + Precorrin 2 <=> S-Adenosyl-L-homocysteine + Precorrin 3A + H+ (R03948, EC 2.1.1.130). Catalysed by precorrin-2/cobalt-factor-2 C20-methyltransferase: cobI.
3) Precorrin 3A => Precorrin 3B. Precorrin 3A + Oxygen + NADH + H+ <=> Precorrin 3B + NAD+ + H2O (R05217, EC 1.14.13.83). Catalysed by precorrin-3B synthase: cobG (DK48_839).
4) Precorrin 3B => Precorrin 4. S-Adenosyl-L-methionine + Precorrin 3B <=> S-Adenosyl-L-homocysteine + Precorrin 4 (R05180, EC 2.1.1.131). Catalysed by precorrin-3B C17-methyltransferase / cobalt-factor III methyltransferase: DK48_823; cobalt-precorrin 5A hydrolase / cobalt-factor III methyltransferase / precorrin-3B C17-methyltransferase: cobJ.
5) Precorrin 4 => Precorrin 5. S-Adenosyl-L-methionine + Precorrin 4 <=> S-Adenosyl-L-homocysteine + Precorrin 5 (R05181, EC 2.1.1.133). Catalysed by precorrin-4/cobalt-precorrin-4 C11-methyltransferase: cobM.
6) Precorrin 5 => Precorrin 6X. Reaction R05219. No gene is listed for this step.
7) Precorrin 6X => Precorrin 6Y. Precorrin 6Y + NADP+ <=> Precorrin 6X + NADPH + H+ (R05150, EC 1.3.1.54). Catalysed by precorrin-6A/cobalt-precorrin-6A reductase: DK48_824.
8) Precorrin 6Y => Precorrin 8X. 2 S-Adenosyl-L-methionine + Precorrin 6Y <=> 2 S-Adenosyl-L-homocysteine + Precorrin 8X + CO2 (R05149, EC 2.1.1.132). Catalysed by precorrin-6B C5,15-methyltransferase / cobalt-precorrin-6B C5,C15-methyltransferase: cbiT.
9) Precorrin 8X <=> Hydrogenobyrinate (R05177, EC 5.4.99.61). Catalysed by precorrin-8X/cobalt-precorrin-8 methylmutase: DK48_838.
10) Hydrogenobyrinate => Hydrogenobyrinate a,c diamide. Hydrogenobyrinate + 2 L-Glutamine + 2 ATP + 2 H2O <=> Hydrogenobyrinate a,c diamide + 2 Orthophosphate + 2 L-Glutamate + 2 ADP (R05224, EC 6.3.5.9). Catalysed by cobyrinic acid a,c-diamide synthase: cobB.
11) Hydrogenobyrinate a,c diamide => Cob(II)yrinate a,c diamide. Hydrogenobyrinate a,c diamide + Cobalt ion + ATP + H2O <=> Cob(II)yrinate a,c diamide + Orthophosphate + ADP + H+ (R05227, EC 6.6.1.2). Catalysed by cobaltochelatase CobN: cobN (DK48_818); cobaltochelatase CobS: cobS (DK48_163); cobaltochelatase CobT: cobT (DK48_164).

Reaction sequence 12 (genes listed for only part of it)
1) Cob(II)yrinate a,c diamide => Adenosyl cobyrinate a,c diamide. 2 ATP + 2 Cob(II)yrinate a,c diamide + [Reduced NADPH---hemoprotein reductase] <=> 2 Triphosphate + 2 Adenosyl cobyrinate a,c diamide + [Oxidized NADPH---hemoprotein reductase] (R12184, EC 2.5.1.17). Catalysed by cob(I)alamin adenosyltransferase: DK48_208; cob(I)alamin adenosyltransferase: cobO (DK48_819).
2) Adenosyl cobyrinate a,c diamide => Adenosyl cobyrinate hexaamide. Adenosyl cobyrinate a,c diamide + 4 L-Glutamine + 4 ATP + 4 H2O <=> Adenosyl cobyrinate hexaamide + 4 L-Glutamate + 4 Orthophosphate + 4 ADP (R05225, EC 6.3.5.10). Catalysed by adenosylcobyric acid synthase: cobQ (DK48_813).
3) Adenosyl cobyrinate hexaamide => Adenosyl cobinamide. ATP + Adenosyl cobyrinate hexaamide + (R)-1-Aminopropan-2-ol <=> ADP + Orthophosphate + Adenosyl cobinamide (R07302, EC 6.3.1.10). Catalysed by cobalamin biosynthesis protein CobC: DK48_829; adenosylcobinamide-phosphate synthase: cobD (DK48_831).
4) Adenosyl cobinamide => Adenosyl cobinamide phosphate. Adenosyl cobinamide + ATP <=> Adenosyl cobinamide phosphate + ADP (R05221, EC 2.7.1.156). Catalysed by adenosylcobinamide kinase / adenosylcobinamide-phosphate guanylyltransferase: cobP (DK48_816). Alternatively: Adenosyl cobinamide + GTP <=> Adenosyl cobinamide phosphate + GDP (R06558, EC 2.7.1.156). Catalysed by adenosylcobinamide kinase / adenosylcobinamide-phosphate guanylyltransferase: cobP.
  Alternative to steps 3-4: Adenosyl cobyrinate hexaamide => Adenosyl cobinamide phosphate. Adenosyl cobyrinate hexaamide + D-1-Aminopropan-2-ol O-phosphate + ATP <=> Adenosyl cobinamide phosphate + ADP + Orthophosphate (R06529, EC 6.3.1.10). Catalysed by cobalamin biosynthesis protein CobC: DK48_829; adenosylcobinamide-phosphate synthase: cobD.
5) Adenosyl cobinamide phosphate => Adenosine-GDP-cobinamide. Adenosyl cobinamide phosphate + GTP <=> Adenosine-GDP-cobinamide + Diphosphate (R05222, EC 2.7.7.62). Catalysed by adenosylcobinamide kinase / adenosylcobinamide-phosphate guanylyltransferase: cobP.
6) New starting compound: Dimethylbenzimidazole => N1-(5-Phospho-alpha-D-ribosyl)-5,6-dimethylbenzimidazole. Nicotinate D-ribonucleotide + Dimethylbenzimidazole <=> Nicotinate + N1-(5-Phospho-alpha-D-ribosyl)-5,6-dimethylbenzimidazole + H+ (R04148, EC 2.4.2.21). Catalysed by nicotinate-nucleotide--dimethylbenzimidazole phosphoribosyltransferase: cobT (DK48_1240).
7) N1-(5-Phospho-alpha-D-ribosyl)-5,6-dimethylbenzimidazole => alpha-Ribazole. Reaction R04594. No gene is listed for this step.
8) Adenosine-GDP-cobinamide + alpha-Ribazole => Cobamide coenzyme. Cobamide coenzyme + GMP <=> Adenosine-GDP-cobinamide + alpha-Ribazole (R05223, EC 2.7.8.26). Catalysed by adenosylcobinamide-GDP ribazoletransferase: cobS (DK48_1241).

Reaction sequence 13 (genes listed for only part of it)
1) GTP => 2,5-Diamino-6-(5-phospho-D-ribosylamino)pyrimidin-4(3H)-one. GTP + 4 H2O <=> Formate + 2,5-Diamino-6-(5-phospho-D-ribosylamino)pyrimidin-4(3H)-one + 2 Orthophosphate (R00425, EC 3.5.4.25). Catalysed by 3,4-dihydroxy 2-butanone 4-phosphate synthase / GTP cyclohydrolase II: ribB (DK48_1662).
2) 2,5-Diamino-6-(5-phospho-D-ribosylamino)pyrimidin-4(3H)-one => 5-Amino-6-(5'-phosphoribosylamino)uracil. 2,5-Diamino-6-(5-phospho-D-ribosylamino)pyrimidin-4(3H)-one + H2O <=> 5-Amino-6-(5'-phosphoribosylamino)uracil + Ammonia (R03459, EC 3.5.4.26). Catalysed by diaminohydroxyphosphoribosylaminopyrimidine deaminase / 5-amino-6-(5-phosphoribosylamino)uracil reductase: ribD (DK48_1334).
3) 5-Amino-6-(5'-phosphoribosylamino)uracil => 5-Amino-6-(5'-phospho-D-ribitylamino)uracil. 5-Amino-6-(5'-phospho-D-ribitylamino)uracil + NADP+ <=> 5-Amino-6-(5'-phosphoribosylamino)uracil + NADPH + H+ (R03458, EC 1.1.1.193). Catalysed by diaminohydroxyphosphoribosylaminopyrimidine deaminase / 5-amino-6-(5-phosphoribosylamino)uracil reductase: ribD.
4) 5-Amino-6-(5'-phospho-D-ribitylamino)uracil => 5-Amino-6-(1-D-ribitylamino)uracil. Reaction R07280. No gene is listed for this step.

The pathway described above: Biosynthesis of cofactors - Brucella abortus BDW
KEGG pathway babb01240
Class: Pathway map
